Glycine, serine and threonine metabolism in Saccharomyces cerevisiae
Subsystem of Saccharomyces cerevisiae_ActSeekN-O-2881.031673918169 (SandraCastilloPriego/CarveFungi), a genome-scale metabolic model of Saccharomyces cerevisiae. It holds 28 reactions and 25 genes.
The model file names no subsystems; reactions are grouped by the subsystem or pathway that their identifiers have in BiGG, VMH, KEGG or MetaCyc, so a group may be only a fragment of its pathway.

1. aminoacetone:oxygen oxidoreductase(deaminating) (1.4.3.4) (UF00751_C)
   ammonioacetone + water + dioxygen + H+ -> hydrogen peroxide + methylglyoxal + ammonium  (cytosol)

2. 5.10-Methylenetetrahydrofolate:glycine hydroxymethyltransferase (2.1.2.1) (UF00849_M)
   L-serine zwitterion + (6S)-5,6,7,8-tetrahydrofolate <-> glycine zwitterion + water + (6R)-5,10-methylenetetrahydrofolate(2-)  (mitochondrion)
   Genes: NP_009822.4

3. glycine:lipoylprotein oxidoreductase (decarboxylating and acceptor-aminomethylating) (1.4.4.2) (UF00758_M)
   glycine zwitterion + (R)-lipoamide -> S-aminomethyldihydrolipoamide + carbon dioxide  (mitochondrion)

4. S-aminomethyldihydrolipoylprotein:(6S)-tetrahydrofolate aminomethyltransferase (ammonia-forming) (2.1.2.10) (UF00851_M)
   S-aminomethyldihydrolipoamide + (6S)-5,6,7,8-tetrahydrofolate + H+ -> (R)-dihydrolipoamide + (6R)-5,10-methylenetetrahydrofolate(2-) + ammonium  (mitochondrion)
   Genes: NP_010302.1

5. succinyl-CoA:glycine C-succinyltransferase (decarboxylating) (2.3.1.37) (UF00992_M)
   glycine zwitterion + succinyl-CoA -> 5-amino-4-oxopentanoate + carbon dioxide + coenzyme A(4-)  (mitochondrion)
   Genes: NP_010518.1

6. ATP:L-aspartate 4-phosphotransferase (2.7.2.4) (UF01406_C)
   L-aspartate + ATP(4-) -> 4-phosphonato-L-aspartic acid(2-) + ADP(3-)  (cytosol)
   Genes: NP_010972.1

7. L-Aspartate-4-semialdehyde:NADP+ oxidoreductase (phosphorylating) (1.2.1.11) (UF00469_C)
   4-phosphonato-L-aspartic acid(2-) + H+ + NADPH(4-) -> L-aspartic acid 4-semialdehyde betaine + NADP(3-) + hydrogenphosphate  (cytosol)
   Genes: NP_010442.3

8. L-homoserine:NADP+ oxidoreductase (1.1.1.3) (UF00118_C)
   L-aspartic acid 4-semialdehyde betaine + H+ + NADPH(4-) -> L-homoserine zwitterion + NADP(3-)  (cytosol)
   Genes: NP_012673.3

9. ATP:L-homoserine O-phosphotransferase (2.7.1.39) (UF01336_C)
   ATP(4-) + L-homoserine zwitterion -> ADP(3-) + H+ + O-phosphonato-L-homoserine(2-)  (cytosol)
   Genes: NP_011890.1

10. O-phospho-L-homoserine phosphate-lyase (adding water L-threonine-forming) (4.2.3.1) (UF02122_C)
   water + O-phosphonato-L-homoserine(2-) -> hydrogenphosphate + L-threonine zwitterion  (cytosol)
   Genes: NP_009982.1

11. L-threonine ammonia-lyase (4.3.1.17|4.3.1.19) (UF02131_C)
   L-threonine zwitterion -> 2-oxobutanoate + ammonium  (cytosol)
   Genes: NP_001018030.1

12. choline dehydrogenase (1.1.1.1) (UF00020_C)
   choline + NADP(3-) -> betaine aldehyde + H+ + NADPH(4-)  (cytosol)
   Genes: NP_011258.2

13. D-Glycerate:NADP+ 2-oxidoreductase (1.1.1.79|1.1.1.81) (UF00265_C)
   H+ + 3-hydroxypyruvate + NADPH(4-) -> D-glycerate + NADP(3-)  (cytosol)
   Genes: NP_015212.1 or NP_014125.1

14. D-Glycerate:NAD+ 2-oxidoreductase (1.1.1.29) (UF00116_C)
   D-glycerate + NAD(1-) <-> H+ + 3-hydroxypyruvate + NADH(2-)  (cytosol)

15. L-Homoserine:NAD+ oxidoreductase (1.1.1.3) (UF00119_C)
   L-aspartic acid 4-semialdehyde betaine + H+ + NADH(2-) -> L-homoserine zwitterion + NAD(1-)  (cytosol)
   Genes: NP_012673.3

16. choline dehydrogenase (1.1.1.1) (UF00019_C)
   choline + NAD(1-) -> betaine aldehyde + H+ + NADH(2-)  (cytosol)
   Genes: NP_011258.2

17. 3-Phospho-D-glycerate:NAD+ 2-oxidoreductase (1.1.1.95) (UF00282_C)
   3-phosphonato-D-glycerate(3-) + NAD(1-) -> 3-phosphonatooxypyruvate(3-) + H+ + NADH(2-)  (cytosol)
   Genes: NP_011004.3 or NP_012191.1

18. 3-Phosphoserine:2-oxoglutarate aminotransferase (2.6.1.52) (UF01227_C)
   3-phosphonatooxypyruvate(3-) + L-glutamate -> 2-oxoglutarate + O-phosphonato-L-serine  (cytosol)
   Genes: NP_014827.3

19. O-phospho-L-serine phosphohydrolase (3.1.3.3) (UF01633_C)
   water + O-phosphonato-L-serine -> hydrogenphosphate + L-serine zwitterion  (cytosol)
   Genes: NP_011724.1 or NP_014753.1

20. 5.10-Methylenetetrahydrofolate:glycine hydroxymethyltransferase (2.1.2.1) (UF00849_C)
   L-serine zwitterion + (6S)-5,6,7,8-tetrahydrofolate <-> glycine zwitterion + water + (6R)-5,10-methylenetetrahydrofolate(2-)  (cytosol)
   Genes: NP_013159.1

21. allothreonine aldolase (4.1.2.5|4.1.2.49) (UF01940_C), EC 4.1.2.48
   L-allothreonine <-> acetaldehyde + glycine zwitterion  (cytosol)
   Genes: NP_010868.1

22. L-serine hydro-lyase [adding 1-C-(indol-3-yl)glycerol 3-phosphate L-tryptophan and glyceraldehyde-3-phosphate-forming] (4.2.1.20) (UF02090_C)
   (1S,2R)-1-C-(indol-3-yl)glycerol 3-phosphate(2-) + L-serine zwitterion -> D-glyceraldehyde 3-phosphate(2-) + water + L-tryptophan zwitterion  (cytosol)
   Genes: NP_011489.1

23. L-serine hydro-lyase (adding homocysteine L-cystathionine-forming) (4.2.1.22) (UF02091_C)
   L-homocysteine zwitterion + L-serine zwitterion -> L-cystathionine dizwitterion + water  (cytosol)
   Genes: NP_011671.3

24. L-cystathionine cysteine-lyase (deaminating 2-oxobutanoate-forming) (4.4.1.1) (UF02143_C)
   L-cystathionine dizwitterion + water -> 2-oxobutanoate + L-cysteine zwitterion + ammonium  (cytosol)
   Genes: NP_009390.1 or NP_011980.1 or NP_116714.1

25. L-serine ammonia-lyase (4.3.1.17|4.3.1.19) (UF02130_C)
   L-serine zwitterion -> ammonium + pyruvate  (cytosol)
   Genes: NP_001018030.1

26. CDP-diacylglycerol:L-serine 3-phosphatidyltransferase (2.7.8.8) (UF01494_M)
   CDP-diacylglycerol(2-) + L-serine zwitterion -> CMP(2-) + H+ + 3-sn-phosphatidyl-L-serine(1-)  (mitochondrion)

27. L-serine ammonia-lyase (4.3.1.17|4.3.1.19) (UF02130_M)
   L-serine zwitterion -> ammonium + pyruvate  (mitochondrion)
   Genes: NP_001018030.1 or NP_011009.1

28. L-threonine ammonia-lyase (4.3.1.17|4.3.1.19) (UF02131_M)
   L-threonine zwitterion -> 2-oxobutanoate + ammonium  (mitochondrion)
   Genes: NP_001018030.1 or NP_011009.1